Organism: Homo sapiens
Category: Metabolic

## Description
A triglyceride (TG, triacylglycerol, TAG, or triacylglyceride) is an ester derived from glycerol and three fatty acids. Triglycerides are the main constituents of body fat in humans and other animals, as well as vegetable fat. They are also present in the blood to enable the bidirectional transference of adipose fat and blood glucose from the liver, and are a major component of human skin oils. (Wikipedia) De novo biosynthesis of triglycerides is also known as the phosphatidic acid pathway, and it is mainly associated with the liver and adipose tissue. All membrane-localized enzymes are coloured dark green in the image. First, dihydroxyacetone phosphate (or glycerone phosphate) from glycolysis is used by the cytosolic enzyme glycerol-3-phosphate dehydrogenase [NAD(+)] to synthesize sn-glycerol 3-phosphate. Second, the mitochondrial outer membrane enzyme glycerol-3-phosphate acyltransferase esterifies an acyl-group to the sn-1 position of sn-glycerol 3-phosphate to form 1-acyl-sn-glycerol 3-phosphate (lysophosphatidic acid or LPA). The next three steps are localized to the endoplasmic reticulum membrane. The enzyme 1-acyl-sn-glycerol-3-phosphate acyltransferase converts LPA into phosphatidic acid (1,2-diacyl-sn-glycerol 3-phosphate) by esterifying an acyl-group to the sn-2 position of the glycerol backbone. Next, magnesium-dependent phosphatidate phosphatase catalyzes the conversion of phosphatidic acid into diacylglycerol. Last, the enzyme diacylglycerol O-acyltransferase synthesizes triacylglycerol from diacylglycerol and a fatty acyl-CoA.

## Reactions and transport
1. NADH + Dihydroxyacetone phosphate + Hydrogen Ion => NAD + Glycerol 3-phosphate; catalysed by Glycerol-3-phosphate dehydrogenase [NAD(+)], cytoplasmic (GPD1)
2. Isoheneicosanoyl-CoA + Glycerol 3-phosphate => Coenzyme A + LPA(i-21:0/0:0); catalysed by Glycerol-3-phosphate acyltransferase 1, mitochondrial (GPAM)
3. LPA(i-21:0/0:0) + Anteisopentacosanoyl-CoA => Coenzyme A + PA(i-21:0/a-25:0); catalysed by 1-acyl-sn-glycerol-3-phosphate acyltransferase alpha (AGPAT1)
4. Water + PA(i-21:0/a-25:0) => DG(i-21:0/a-25:0/0:0) + Phosphate; catalysed by Phosphatidate phosphatase LPIN1 (LPIN1)
5. DG(i-21:0/a-25:0/0:0) + Palmityl-CoA => Coenzyme A + TG(i-21:0/a-25:0/16:0); catalysed by Diacylglycerol O-acyltransferase 1 (DGAT1)

## Linked pathways
Glycolysis via Dihydroxyacetone phosphate

## Proteins
Glycerol-3-phosphate acyltransferase 1, mitochondrial (GPAM, Q9HCL2); Glycerol-3-phosphate dehydrogenase [NAD(+)], cytoplasmic (GPD1, P21695); 1-acyl-sn-glycerol-3-phosphate acyltransferase alpha (AGPAT1, Q99943); Diacylglycerol O-acyltransferase 1 (DGAT1, O75907); Phosphatidate phosphatase LPIN1 (LPIN1, Q14693)

## Metabolites
Anteisopentacosanoyl-CoA; Coenzyme A; DG(i-21:0/a-25:0/0:0); Dihydroxyacetone phosphate; Glycerol 3-phosphate; Hydrogen Ion; Isoheneicosanoyl-CoA; LPA(i-21:0/0:0); NAD; NADH; PA(i-21:0/a-25:0); Palmityl-CoA; Phosphate; TG(i-21:0/a-25:0/16:0); Water

## References
PMID 18238778, PMID 21873652, PMID 16214399, PMID 8944226, PMID 24549054, PMID 7772607, PMID 14702039, PMID 17974005

Pathway: De Novo Triacylglycerol Biosynthesis TG(i-21:0/a-25:0/16:0) (SMP0041206, PW042110)